# Cardiolipin Biosynthesis CL(18:0/18:2(9Z,12Z)/20:0/22:1(13Z)) (SMP0099229, PW100252)

Organism: Drosophila melanogaster
Category: Metabolic

## Description
Cardiolipin (CL) is an important component of the inner mitochondrial membrane where it constitutes about 20% of the total lipid composition. It is essential for the optimal function of numerous enzymes that are involved in mitochondrial energy metabolism (Wikipedia). Cardiolipin biosynthesis occurs mainly in the mitochondria, but there also exists an alternative synthesis route for CDP-diacylglycerol that takes place in the endoplasmic reticulum. This second route may supplement this pathway. All membrane-localized enzymes are coloured dark green in the image. First, dihydroxyacetone phosphate (or glycerone phosphate) from glycolysis is used by the cytosolic enzyme glycerol-3-phosphate dehydrogenase [NAD(+)] to synthesize sn-glycerol 3-phosphate. Second, the mitochondrial outer membrane enzyme glycerol-3-phosphate acyltransferase esterifies an acyl-group to the sn-1 position of sn-glycerol 3-phosphate to form 1-acyl-sn-glycerol 3-phosphate (lysophosphatidic acid or LPA). Third, the enzyme 1-acyl-sn-glycerol-3-phosphate acyltransferase converts LPA into phosphatidic acid (PA or 1,2-diacyl-sn-glycerol 3-phosphate) by esterifying an acyl-group to the sn-2 position of the glycerol backbone. PA is then transferred to the inner mitochondrial membrane to continue cardiolipin synthesis. Fourth, magnesium-dependent phosphatidate cytidylyltransferase catalyzes the conversion of PA into CDP-diacylglycerol. Fifth, CDP-diacylglycerol--glycerol-3-phosphate 3-phosphatidyltransferase synthesizes phosphatidylglycerophosphate (PGP). Sixth, phosphatidylglycerophosphatase and protein-tyrosine phosphatase dephosphorylates PGP to form phosphatidylglycerol (PG). Last, cardiolipin synthase catalyzes the synthesis of cardiolipin by transferring a phosphatidyl group from a second CDP-diacylglycerol to PG. It requires a divalent metal cation cofactor.

## Steps
1. NADH + Dihydroxyacetone phosphate + Hydrogen Ion => NAD + Glycerol 3-phosphate; catalysed by Glycerol-3-phosphate dehydrogenase [NAD(+)], cytoplasmic (Gpdh)
2. Stearoyl-CoA + Glycerol 3-phosphate => Coenzyme A + LPA(18:0/0:0); catalysed by BcDNA.GH07066 (mino)
3. Linoleoyl-CoA + LPA(18:0/0:0) => Coenzyme A + PA(18:0/18:2(9Z,12Z)); catalysed by 1-acyl-sn-glycerol-3-phosphate acyltransferase (Agpat1)
4. Transport: PA(18:0/18:2(9Z,12Z)) [Mitochondrial Outer Membrane] => PA(18:0/18:2(9Z,12Z)) [Mitochondrial Inner Membrane]
5. Cytidine triphosphate + PA(18:0/18:2(9Z,12Z)) => CDP-DG(18:0/18:2(9Z,12Z)) + Pyrophosphate; catalysed by Phosphatidate cytidylyltransferase (CdsA-RA); EC 2.7.7.41
6. CDP-DG(18:0/18:2(9Z,12Z)) + Glycerol 3-phosphate => Cytidine monophosphate + PGP(18:0/18:2(9Z,12Z)); catalysed by CDP-diacylglycerol--glycerol-3-phosphate 3-phosphatidyltransferase (PL D); EC 2.7.8.5
7. Water + PGP(18:0/18:2(9Z,12Z)) => PG(18:0/18:2(9Z,12Z)) + Phosphate; catalysed by Phosphatidylglycerophosphatase and protein-tyrosine phosphatase 1 (PTPMT1)
8. PG(18:0/18:2(9Z,12Z)) + CDP-DG(20:0/22:1(13Z)) => Cytidine monophosphate + CL(18:0/18:2(9Z,12Z)/20:0/22:1(13Z)); catalysed by Probable cardiolipin synthase (CMP-forming) (CLS)

## Linked pathways
Glycolysis via Dihydroxyacetone phosphate

## Proteins
Phosphatidate cytidylyltransferase (CdsA-RA, B6IDT4); BcDNA.GH07066 (mino, Q9Y137); 1-acyl-sn-glycerol-3-phosphate acyltransferase (Agpat1, Q9VYJ4); Glycerol-3-phosphate dehydrogenase [NAD(+)], cytoplasmic (Gpdh, Q9VML0); CDP-diacylglycerol--glycerol-3-phosphate 3-phosphatidyltransferase (PL D, Q9VE36); Phosphatidylglycerophosphatase and protein-tyrosine phosphatase 1 (PTPMT1, Q9VCI6); Probable cardiolipin synthase (CMP-forming) (CLS, Q9VBN4)

## Metabolites
CDP-DG(18:0/18:2(9Z,12Z)); CDP-DG(20:0/22:1(13Z)); CL(18:0/18:2(9Z,12Z)/20:0/22:1(13Z)); Coenzyme A; Cytidine monophosphate; Cytidine triphosphate; Dihydroxyacetone phosphate; Glycerol 3-phosphate; Hydrogen Ion; LPA(18:0/0:0); Linoleoyl-CoA; NAD; NADH; PA(18:0/18:2(9Z,12Z)); PG(18:0/18:2(9Z,12Z)); PGP(18:0/18:2(9Z,12Z)); Phosphate; Pyrophosphate; Stearoyl-CoA; Water